bg11-EX_photon_e:95.61-wt_30Context_Model (extrevaro/e-merlin): Tyrosine, Tryptophan, and Phenylalanine Metabolism
Organism: an organism or community that the file does not name
19 reactions and 21 genes.
The model file names no subsystems; reactions are grouped by the subsystem or pathway that their identifiers have in BiGG, VMH, KEGG or MetaCyc, so a group may be only a fragment of its pathway.

- H2O + Indole 3 acetamide C10H10N2O → Ammonium + Indole 3 acetate C10H8NO2 in the cytosol. Amidase (EC 3.5.1.4), encoded by SGL_RS15160.
- H2O + 2 Phenylacetamide C8H9NO → Ammonium + Phenylacetic acid in the cytosol. Amidase (EC 3.5.1.11, 3.5.1.4), encoded by SGL_RS15160.
- H2O + D-Erythrose 4-phosphate + Phosphoenolpyruvate → Phosphate + 2-Dehydro-3-deoxy-D-arabino-heptonate 7-phosphate in the cytosol. 3-deoxy-D-arabino-heptulosonate 7-phosphate synthetase (EC 2.5.1.54), encoded by SGL_RS03435.
- 2-Dehydro-3-deoxy-D-arabino-heptonate 7-phosphate → Phosphate + 3-Dehydroquinate in the cytosol. 3-dehydroquinate synthase (EC 4.2.3.4), encoded by SGL_RS09600.
- 3-Dehydroquinate → H2O + 3-Dehydroshikimate in the cytosol. 3-dehydroquinate dehydratase, irreversible (EC 4.2.1.10), encoded by SGL_RS06095.
- H+ + Nicotinamide adenine dinucleotide phosphate - reduced + 3-Dehydroshikimate → Nicotinamide adenine dinucleotide phosphate + Shikimate in the cytosol. Shikimate dehydrogenase (EC 1.1.1.25, 1.1.1.282), encoded by SGL_RS17415.
- ATP C10H12N5O13P3 + Shikimate → ADP C10H12N5O10P2 + H+ + Shikimate 5-phosphate in the cytosol. Shikimate kinase (EC 2.7.1.71), encoded by SGL_RS03075.
- Phosphoenolpyruvate + Shikimate 5-phosphate → Phosphate + 5-O-(1-Carboxyvinyl)-3-phosphoshikimate in the cytosol. 3-phosphoshikimate 1-carboxyvinyltransferase (EC 2.5.1.19), encoded by SGL_RS11755.
- 5-O-(1-Carboxyvinyl)-3-phosphoshikimate → Phosphate + Chorismate in the cytosol. Chorismate synthase (EC 4.2.3.5), encoded by SGL_RS06190.
- Chorismate → Prephenate in the cytosol. Chorismate mutase (EC 5.4.99.5), encoded by SGL_RS15675.
- Nicotinamide adenine dinucleotide + Prephenate → Nicotinamide adenine dinucleotide - reduced + 3-(4-Hydroxyphenyl)pyruvate + CO2 in the cytosol. Prephenate dehydrogenase (EC 1.3.1.12), encoded by SGL_RS09070.
- 2-Oxoglutarate + L-Tyrosine ⇌ 3-(4-Hydroxyphenyl)pyruvate + L-Glutamate in the cytosol. Tyrosine transaminase (EC 2.6.1.1, 2.6.1.5, 2.6.1.57), encoded by SGL_RS08515 or SGL_RS13785 or SGL_RS16530.
- 2-Oxoglutarate + L-Phenylalanine ⇌ L-Glutamate + Phenylpyruvate in the cytosol. Phenylalanine transaminase (EC 2.6.1.1, 2.6.1.5, 2.6.1.57), encoded by SGL_RS08515 or SGL_RS13785 or SGL_RS16530.
- H+ + Prephenate → H2O + CO2 + Phenylpyruvate in the cytosol. Prephenate dehydratase (EC 4.2.1.51, 4.2.1.91), encoded by SGL_RS03135.
- L-Glutamine + Chorismate → H+ + L-Glutamate + Pyruvate + Anthranilate in the cytosol. Anthranilate synthase (EC 4.1.3.27), encoded by SGL_RS02440 and SGL_RS13880.
- 5-Phospho-alpha-D-ribose 1-diphosphate + Anthranilate → Diphosphate + N-(5-Phospho-D-ribosyl)anthranilate in the cytosol. Anthranilate phosphoribosyltransferase (EC 2.4.2.18), encoded by SGL_RS07485.
- N-(5-Phospho-D-ribosyl)anthranilate → 1-(2-Carboxyphenylamino)-1-deoxy-D-ribulose 5-phosphate in the cytosol. Phosphoribosylanthranilate isomerase (irreversible) (EC 5.3.1.24), encoded by SGL_RS12060.
- H+ + 1-(2-Carboxyphenylamino)-1-deoxy-D-ribulose 5-phosphate → H2O + CO2 + C'-(3-Indolyl)-glycerol 3-phosphate in the cytosol. Indole-3-glycerol-phosphate synthase (EC 4.1.1.48), encoded by SGL_RS16890.
- C'-(3-Indolyl)-glycerol 3-phosphate + L-Serine → H2O + Glyceraldehyde 3-phosphate + L-Tryptophan in the cytosol. Tryptophan synthase (indoleglycerol phosphate) (EC 4.2.1.20), encoded by SGL_RS03395 and SGL_RS16740.